Anaerostipes caccae DSM 14662 (cgj-tang/MAMBO_MCMC_run): Cell Envelope Biosynthesis
Organism: Anaerostipes caccae L1-92
41 reactions and 29 genes.
The model file names no subsystems; reactions are grouped by the subsystem or pathway that their identifiers have in BiGG, VMH, KEGG or MetaCyc, so a group may be only a fragment of its pathway.

reaction | equation | compartment | EC | gene rule | PMID
3-oxoacyl-[acyl-carrier-protein] reductase (n-C4:0) | Acetoacetyl-ACP + H+ + NADPH <=> (3R)-3-Hydroxyacyl-[acyl-carrier protein] + NADP+ | cytosol | 1.1.1.100 | 0000000.0.peg.2173 [g9] or 0000000.0.peg.2503 [g10] or 0000000.0.peg.291 [g11] or 0000000.0.peg.2929 [g12] or 0000000.0.peg.3014 [g13] or 0000000.0.peg.3364 [g14] or 0000000.0.peg.933 [g15] or 0000000.0.peg.975 [g16] | -
3-hydroxyacyl-[acyl-carrier-protein] dehydratase (n-C4:0) | (3R)-3-Hydroxyacyl-[acyl-carrier protein] => But-2-enoyl-[acyl-carrier protein] + H2O | cytosol | 4.2.1.59 | 0000000.0.peg.2932 [g7] | -
3-oxoacyl-[acyl-carrier-protein] synthase (n-C10:0) | H+ + Malonyl-[acyl-carrier protein] + Octanoyl-ACP (n-C8:0ACP) => 3-Oxodecanoyl-[acyl-carrier protein] + acyl carrier protein + CO2 | cytosol | 2.3.1.41 | 0000000.0.peg.1872 [g17] and 0000000.0.peg.2930 [g18] | -
3-oxoacyl-[acyl-carrier-protein] reductase (n-C10:0) | 3-Oxodecanoyl-[acyl-carrier protein] + H+ + NADPH <=> (R)-3-Hydroxydecanoyl-[acyl-carrier protein] + NADP+ | cytosol | 1.1.1.100 | 0000000.0.peg.2173 [g9] or 0000000.0.peg.2503 [g10] or 0000000.0.peg.291 [g11] or 0000000.0.peg.2929 [g12] or 0000000.0.peg.3014 [g13] or 0000000.0.peg.3364 [g14] or 0000000.0.peg.933 [g15] or 0000000.0.peg.975 [g16] | -
3-hydroxyacyl-[acyl-carrier-protein] dehydratase (n-C10:0) | (R)-3-Hydroxydecanoyl-[acyl-carrier protein] => H2O + trans-Dec-2-enoyl-[acyl-carrier protein] | cytosol | 4.2.1.59 | 0000000.0.peg.2932 [g7] | -
acyl-[acyl-carrier-protein] synthetase  (n-C12:0) | acyl carrier protein + ATP + laurate => AMP + Dodecanoyl-ACP (n-C12:0ACP) + Diphosphate | cytosol | 6.2.1.20 | - | -
3-oxoacyl-[acyl-carrier-protein] synthase (n-C14:0) | Dodecanoyl-ACP (n-C12:0ACP) + H+ + Malonyl-[acyl-carrier protein] => 3-Oxotetradecanoyl-[acyl-carrier protein] + acyl carrier protein + CO2 | cytosol | 2.3.1.41 | 0000000.0.peg.1872 [g17] and 0000000.0.peg.2930 [g18] | -
3-oxoacyl-[acyl-carrier-protein] reductase (n-C14:0) | 3-Oxotetradecanoyl-[acyl-carrier protein] + H+ + NADPH <=> (R)-3-Hydroxytetradecanoyl-[acyl-carrier protein] + NADP+ | cytosol | 1.1.1.100 | 0000000.0.peg.2173 [g9] or 0000000.0.peg.2503 [g10] or 0000000.0.peg.291 [g11] or 0000000.0.peg.2929 [g12] or 0000000.0.peg.3014 [g13] or 0000000.0.peg.3364 [g14] or 0000000.0.peg.933 [g15] or 0000000.0.peg.975 [g16] | -
3-hydroxyacyl-[acyl-carrier-protein] dehydratase (n-C14:0) | (R)-3-Hydroxytetradecanoyl-[acyl-carrier protein] => H2O + trans-Tetradec-2-enoyl-[acyl-carrier protein] | cytosol | 4.2.1.59 | 0000000.0.peg.2932 [g7] | -
3-oxoacyl-[acyl-carrier-protein] synthase (n-C12:0) | Decanoyl-ACP (n-C10:0ACP) + H+ + Malonyl-[acyl-carrier protein] => 3-Oxododecanoyl-[acyl-carrier protein] + acyl carrier protein + CO2 | cytosol | 2.3.1.41 | 0000000.0.peg.1872 [g17] and 0000000.0.peg.2930 [g18] | -
3-oxoacyl-[acyl-carrier-protein] reductase (n-C12:0) | 3-Oxododecanoyl-[acyl-carrier protein] + H+ + NADPH <=> (R)-3-Hydroxydodecanoyl-[acyl-carrier protein] + NADP+ | cytosol | 1.1.1.100 | 0000000.0.peg.2173 [g9] or 0000000.0.peg.2503 [g10] or 0000000.0.peg.291 [g11] or 0000000.0.peg.2929 [g12] or 0000000.0.peg.3014 [g13] or 0000000.0.peg.3364 [g14] or 0000000.0.peg.933 [g15] or 0000000.0.peg.975 [g16] | -
3-hydroxyacyl-[acyl-carrier-protein] dehydratase (n-C12:0) | (R)-3-Hydroxydodecanoyl-[acyl-carrier protein] => H2O + trans-Dodec-2-enoyl-[acyl-carrier protein] | cytosol | 4.2.1.59 | 0000000.0.peg.2932 [g7] | -
3-oxoacyl-[acyl-carrier-protein] synthase (n-C16:0) | H+ + Malonyl-[acyl-carrier protein] + Myristoyl-ACP (n-C14:0ACP) => 3-Oxohexadecanoyl-[acyl-carrier protein] + acyl carrier protein + CO2 | cytosol | 2.3.1.41 | 0000000.0.peg.1872 [g17] and 0000000.0.peg.2930 [g18] | -
3-oxoacyl-[acyl-carrier-protein] reductase (n-C16:0) | 3-Oxohexadecanoyl-[acyl-carrier protein] + H+ + NADPH <=> R-3-hydroxypalmitoyl-[acyl-carrier protein] + NADP+ | cytosol | 1.1.1.100 | 0000000.0.peg.2173 [g9] or 0000000.0.peg.2503 [g10] or 0000000.0.peg.291 [g11] or 0000000.0.peg.2929 [g12] or 0000000.0.peg.3014 [g13] or 0000000.0.peg.3364 [g14] or 0000000.0.peg.933 [g15] or 0000000.0.peg.975 [g16] | -
3-hydroxyacyl-[acyl-carrier-protein] dehydratase (n-C16:0) | R-3-hydroxypalmitoyl-[acyl-carrier protein] => H2O + trans-Hexadec-2-enoyl-[acyl-carrier protein] | cytosol | 4.2.1.59 | 0000000.0.peg.2932 [g7] | -
3-oxoacyl-[acyl-carrier-protein] synthase (n-C18:0) | H+ + Malonyl-[acyl-carrier protein] + Palmitoyl-ACP (n-C16:0ACP) => 3-Oxooctadecanoyl-[acyl-carrier protein] + acyl carrier protein + CO2 | cytosol | 2.3.1.41 | 0000000.0.peg.1872 [g17] and 0000000.0.peg.2930 [g18] | -
3-oxoacyl-[acyl-carrier-protein] reductase (n-C18:0) | 3-Oxooctadecanoyl-[acyl-carrier protein] + H+ + NADPH <=> (R)-3-Hydroxyoctadecanoyl-[acyl-carrier protein] + NADP+ | cytosol | 1.1.1.100 | 0000000.0.peg.2173 [g9] or 0000000.0.peg.2503 [g10] or 0000000.0.peg.291 [g11] or 0000000.0.peg.2929 [g12] or 0000000.0.peg.3014 [g13] or 0000000.0.peg.3364 [g14] or 0000000.0.peg.933 [g15] or 0000000.0.peg.975 [g16] | -
3-hydroxyacyl-[acyl-carrier-protein] dehydratase (n-C18:0) | (R)-3-Hydroxyoctadecanoyl-[acyl-carrier protein] => H2O + trans-octadec-2-enoyl-[acyl-carrier protein] | cytosol | 4.2.1.59 | 0000000.0.peg.2932 [g7] | -
3-oxoacyl-[acyl-carrier-protein] synthase (n-C6:0) | Butyryl-ACP (n-C4:0ACP) + H+ + Malonyl-[acyl-carrier protein] => 3-Oxohexanoyl-[acyl-carrier protein] + acyl carrier protein + CO2 | cytosol | 2.3.1.41 | 0000000.0.peg.1872 [g17] and 0000000.0.peg.2930 [g18] | -
3-oxoacyl-[acyl-carrier-protein] reductase (n-C6:0) | 3-Oxohexanoyl-[acyl-carrier protein] + H+ + NADPH <=> (R)-3-Hydroxyhexanoyl-[acyl-carrier protein] + NADP+ | cytosol | 1.1.1.100 | 0000000.0.peg.2173 [g9] or 0000000.0.peg.2503 [g10] or 0000000.0.peg.291 [g11] or 0000000.0.peg.2929 [g12] or 0000000.0.peg.3014 [g13] or 0000000.0.peg.3364 [g14] or 0000000.0.peg.933 [g15] or 0000000.0.peg.975 [g16] | -
3-hydroxyacyl-[acyl-carrier-protein] dehydratase (n-C6:0) | (R)-3-Hydroxyhexanoyl-[acyl-carrier protein] => H2O + trans-Hex-2-enoyl-[acyl-carrier protein] | cytosol | 4.2.1.59 | 0000000.0.peg.2932 [g7] | -
3-oxoacyl-[acyl-carrier-protein] synthase (n-C8:0) | H+ + Hexanoyl-ACP (n-C6:0ACP) + Malonyl-[acyl-carrier protein] => 3-Oxooctanoyl-[acyl-carrier protein] + acyl carrier protein + CO2 | cytosol | 2.3.1.41 | 0000000.0.peg.1872 [g17] and 0000000.0.peg.2930 [g18] | -
3-oxoacyl-[acyl-carrier-protein] reductase (n-C8:0) | 3-Oxooctanoyl-[acyl-carrier protein] + H+ + NADPH <=> (R)-3-Hydroxyoctanoyl-[acyl-carrier protein] + NADP+ | cytosol | 1.1.1.100 | 0000000.0.peg.2173 [g9] or 0000000.0.peg.2503 [g10] or 0000000.0.peg.291 [g11] or 0000000.0.peg.2929 [g12] or 0000000.0.peg.3014 [g13] or 0000000.0.peg.3364 [g14] or 0000000.0.peg.933 [g15] or 0000000.0.peg.975 [g16] | -
3-hydroxyacyl-[acyl-carrier-protein] dehydratase (n-C8:0) | (R)-3-Hydroxyoctanoyl-[acyl-carrier protein] => H2O + trans-Oct-2-enoyl-[acyl-carrier protein] | cytosol | 4.2.1.59 | 0000000.0.peg.2932 [g7] | -
glucosamine-1-phosphate N-acetyltransferase | Acetyl-CoA + D-Glucosamine 1-phosphate => N-Acetyl-D-glucosamine 1-phosphate + CoA + H+ | cytosol | 2.3.1.157 | 411490.6.peg.1368 [g376] | -
UDP-N-acetylglucosamine diphosphorylase | N-Acetyl-D-glucosamine 1-phosphate + H+ + UTP => Diphosphate + UDP-N-acetyl-alpha-D-glucosamine(2-) | cytosol | 2.7.7.23 | 411490.6.peg.1368 [g376] | -
UDP-N-acetylglucosamine-N-acetylmuramyl-(pentapeptide)pyrophosphoryl-undecaprenol N-acetylglucosamine transferase | UDP-N-acetyl-alpha-D-glucosamine(2-) + Undecaprenyl-diphospho-N-acetylmuramoyl-L-alanyl-D-glutamyl-meso-2,6-diaminopimeloyl-D-alanyl-D-alanine => H+ + Undecaprenyl-diphospho-N-acetylmuramoyl-(N-acetylglucosamine)-L-ala-D-glu-meso-2,6-diaminopimeloyl-D-ala-D-ala + UDP | cytosol | 2.4.1.227 | 0000000.0.peg.2636 [g894] | -
glucose-1-phosphate thymidylyltransferase | dTTP + D-Glucose 1-phosphate + H+ => dTDP-glucose(2-) + Diphosphate | cytosol | 2.7.7.24 | 0000000.0.peg.2685 [g377] | -
dTDPglucose 4,6-dehydratase | dTDP-glucose(2-) => dTDP-4-dehydro-6-deoxy-alpha-D-glucose(2-) + H2O | cytosol | 4.2.1.46 | 0000000.0.peg.2686 [g851] | -
dTDP-4-dehydrorhamnose 3,5-epimerase | dTDP-4-dehydro-6-deoxy-alpha-D-glucose(2-) => dTDP-4-dehydro-6-deoxy-L-mannose(2-) | cytosol | 5.1.3.13 | 0000000.0.peg.2688 [g849] | -
glutamine-fructose-6-phosphate transaminase | D-Fructose 6-phosphate + L-glutamine => D-Glucosamine 6-phosphate + L-glutamate(1-) | cytosol | 2.6.1.16 | 411490.6.peg.1069 [g428] or 411490.6.peg.2710 [g429] | -
phosphoglucosamine mutase | D-Glucosamine 1-phosphate <=> D-Glucosamine 6-phosphate | cytosol | 5.4.2.10 | 411490.6.peg.2529 [g701] | -
glutamate racemase | D-Glutamate <=> L-glutamate(1-) | cytosol | 5.1.1.3 | 411490.6.peg.1978 [g459] | -
UDP-N-acetylenolpyruvoylglucosamine reductase | H+ + NADPH + UDP-N-acetyl-3-O-(1-carboxyvinyl)-D-glucosamine => NADP+ + UDP-N-acetylmuramate | cytosol | 1.1.1.158 | 0000000.0.peg.699 [g897] | -
UDP-N-acetylmuramoyl-L-alanine synthetase | L-alanine + ATP + UDP-N-acetylmuramate => ADP + H+ + phosphate + UDP-N-acetylmuramoyl-L-alanine | cytosol | 6.3.2.8 | 0000000.0.peg.2490 [g896] | -
UDP-N-acetylmuramoyl-L-alanyl-D-glutamate synthetase | ATP + D-Glutamate + UDP-N-acetylmuramoyl-L-alanine => ADP + H+ + phosphate + UDP-N-acetylmuramoyl-L-alanyl-D-glutamate | cytosol | 6.3.2.9 | 0000000.0.peg.108 [g895] | -
UDP-N-acetylmuramoyl-L-alanyl-D-glutamyl-meso-2,6-diaminopimelate synthetase | meso-2,6-Diaminoheptanedioate + ATP + UDP-N-acetylmuramoyl-L-alanyl-D-glutamate => ADP + H+ + phosphate + UDP-N-acetylmuramoyl-L-alanyl-D-gamma-glutamyl-meso-2,6-diaminopimelate | cytosol | 6.3.2.13 | 0000000.0.peg.1876 [g890] | -
UDP-N-acetylmuramoyl-L-alanyl-D-glutamyl-meso-2,6-diaminopimeloyl-D-alanyl-D-alanine synthetase | D-Alanyl-D-alanine + ATP + UDP-N-acetylmuramoyl-L-alanyl-D-gamma-glutamyl-meso-2,6-diaminopimelate => ADP + H+ + phosphate + UDP-N-acetylmuramoyl-L-alanyl-D-glutamyl-meso-2,6-diaminopimeloyl-D-alanyl-D-alanine | cytosol | 6.3.2.15 | 0000000.0.peg.655 [g901] | -
phospho-N-acetylmuramoyl-pentapeptide-transferase (meso-2,6-diaminopimelate) | Undecaprenyl phosphate + UDP-N-acetylmuramoyl-L-alanyl-D-glutamyl-meso-2,6-diaminopimeloyl-D-alanyl-D-alanine => Undecaprenyl-diphospho-N-acetylmuramoyl-L-alanyl-D-glutamyl-meso-2,6-diaminopimeloyl-D-alanyl-D-alanine + UMP | cytosol | 2.7.8.13 | 0000000.0.peg.109 [g682] | -
undecaprenyl-diphosphatase | H2O + Undecaprenyl diphosphate => H+ + phosphate + Undecaprenyl phosphate | cytosol | 3.6.1.27 | 0000000.0.peg.1861 [g898] or 0000000.0.peg.3058 [g899] | -
UDPgalactopyranose mutase | UDP-D-galactose(2-) => UDP-D-galacto-1,4-furanose | cytosol | 5.4.99.9 | 0000000.0.peg.411 [g900] | -

Genes: 0000000.0.peg.2932, 0000000.0.peg.2173, 0000000.0.peg.2503, 0000000.0.peg.291, 0000000.0.peg.2929, 0000000.0.peg.3014, 0000000.0.peg.3364, 0000000.0.peg.933, 0000000.0.peg.975, 0000000.0.peg.1872, 0000000.0.peg.2930, 411490.6.peg.1368, 0000000.0.peg.2685, 411490.6.peg.1069, 411490.6.peg.2710, 411490.6.peg.1978, 0000000.0.peg.109, 411490.6.peg.2529, 0000000.0.peg.2688, 0000000.0.peg.2686, 0000000.0.peg.1876, 0000000.0.peg.2636, 0000000.0.peg.108, 0000000.0.peg.2490, 0000000.0.peg.699, 0000000.0.peg.1861, 0000000.0.peg.3058, 0000000.0.peg.411, 0000000.0.peg.655